One subsystem of SRR9205838.asm1 (Gibbons-Lab/2021_microbiome_course_data), a genome-scale metabolic model of an organism or community that the file does not name: 8 reactions and 7 genes.
The model file names no subsystems; reactions are grouped by the subsystem or pathway that their identifiers have in BiGG, VMH, KEGG or MetaCyc, so a group may be only a fragment of its pathway.

1. Acetolactate synthase, EC 2.2.1.6
   H+ + Pyruvate + Thiamine diphosphate → CO2 + Hydroxy ethyl Thiamin diphosphate  (cytosol)
   Genes: k141_105_69

2. FADH2 dehydrogenase (menaquinone 7 as acceptor)
   FADH2 + Menaquinone 7 → FAD + Menaquinol 7  (cytosol)
   Genes: k141_105_48

3. Isocitrate:NADP+ oxidoreductase (decarboxylating)
   Isocitrate + NADP+ ⇌ H+ + NADPH + Oxalosuccinate  (cytosol)
   Genes: k141_134_287

4. Oxalosuccinate carboxy-lyase (2-oxoglutarate-forming)
   H+ + Oxalosuccinate → 2-Oxoglutarate + CO2  (cytosol)
   Genes: k141_134_287

5. Phosphofructokinase (s7p)
   ATP + Sedoheptulose 7-phosphate → ADP + Sedoheptulose 1,7-bisphosphate + H+  (cytosol)
   Genes: k141_134_282

6. Pyruvate:menaquinone oxidoreductase
   H2O + Menaquinone 7 + Pyruvate → Acetate + CO2 + Menaquinol 7  (cytosol)
   Genes: k141_34_42

7. Acetyl-CoA synthetase
   Acetate + ATP + CoA → Acetyl-CoA + AMP + Diphosphate  (cytosol)
   Genes: k141_113_77

8. Succinate dehydrogenase dehydrogenase (menaquinone 8 as acceptor)
   FAD + 2 H+ + Menaquinone 7 + Succinate → FADH2 + Fumarate + Menaquinol 7  (cytosol)
   Genes: k141_7_110

Subsystem: Energy Production and Conversion